Cardiolipin Biosynthesis CL(11:0/i-21:0/i-22:0/25:0) (SMP0188891)

Organism: Homo sapiens
Category: Metabolite Pathway / Metabolic

Description:
Cardiolipin (CL) is an important component of the inner mitochondrial membrane where it constitutes about 20% of the total lipid composition. It is essential for the optimal function of numerous enzymes that are involved in mitochondrial energy metabolism (Wikipedia). Cardiolipin biosynthesis occurs mainly in the mitochondria, but there also exists an alternative synthesis route for CDP-diacylglycerol that takes place in the endoplasmic reticulum. This second route may supplement this pathway. All membrane-localized enzymes are coloured dark green in the image. First, dihydroxyacetone phosphate (or glycerone phosphate) from glycolysis is used by the cytosolic enzyme glycerol-3-phosphate dehydrogenase [NAD(+)] to synthesize sn-glycerol 3-phosphate. Second, the mitochondrial outer membrane enzyme glycerol-3-phosphate acyltransferase esterifies an acyl-group to the sn-1 position of sn-glycerol 3-phosphate to form 1-acyl-sn-glycerol 3-phosphate (lysophosphatidic acid or LPA). Third, the enzyme 1-acyl-sn-glycerol-3-phosphate acyltransferase converts LPA into phosphatidic acid (PA or 1,2-diacyl-sn-glycerol 3-phosphate) by esterifying an acyl-group to the sn-2 position of the glycerol backbone. PA is then transferred to the inner mitochondrial membrane to continue cardiolipin synthesis. Fourth, magnesium-dependent phosphatidate cytidylyltransferase catalyzes the conversion of PA into CDP-diacylglycerol. Fifth, CDP-diacylglycerol--glycerol-3-phosphate 3-phosphatidyltransferase synthesizes phosphatidylglycerophosphate (PGP). Sixth, phosphatidylglycerophosphatase and protein-tyrosine phosphatase dephosphorylates PGP to form phosphatidylglycerol (PG). Last, cardiolipin synthase catalyzes the synthesis of cardiolipin by transferring a phosphatidyl group from a second CDP-diacylglycerol to PG. It requires a divalent metal cation cofactor.

References:
PMID 16678169, PMID 21173190, PMID 22409430, PMID 16460752, PMID 24549054, PMID 7772607, PMID 14702039, PMID 17974005